Haemophilus influenzae Rd KW20 (ModelSEED/ProjectNotebooks): Reactions with no subsystem (part 2 of 2)
Organism: Haemophilus influenzae Rd KW20
342 reactions and 178 genes.

170. 14-methyl-trans-pentadec-2-enoyl-ACP:NAD+ oxidoreductase (A-specific) (rxn05450), EC 1.3.1.0
   NADH + H+ + 14-methyl-trans-pentadec-2-enoyl-ACP → NAD + 14-methyl-pentadecanoyl-ACP  (cytosol)
   Genes: peg_1646

171. 5-methyl-3-oxo-hexanoyl-ACP:NADP+ oxidoreductase (rxn05385), EC 1.1.1.0
   NADPH + 5-methyl-3-oxo-hexanoyl-ACP + H+ ⇌ NADP + 5-methyl-3-hydroxy-hexanoyl-ACP  (cytosol)
   Genes: peg_146

172. 5-methyl-3-hydroxy-hexanoyl-ACP hydro-lyase (rxn05386), EC 4.2.1.0
   5-methyl-3-hydroxy-hexanoyl-ACP ⇌ H2O + 5-methyl-trans-hex-2-enoyl-ACP  (cytosol)
   Genes: peg_1021

173. 5-methyl-trans-hex-2-enoyl-ACP:NAD+ oxidoreductase (A-specific) (rxn05439), EC 1.3.1.0
   NADH + H+ + 5-methyl-trans-hex-2-enoyl-ACP → NAD + 5-methyl-hexanoyl-ACP  (cytosol)
   Genes: peg_1646

174. 5-methyl-hexanoyl-ACP:malonyl-[acyl-carrier-protein] C-acyltransferase (decarboxylating) (rxn05388), EC 2.3.1.0
   5-methyl-hexanoyl-ACP + H+ + Malonyl-acyl-carrierprotein- → ACP + 7-methyl-3-oxo-octanoyl-ACP + CO2  (cytosol)
   Genes: peg_148

175. 7-methyl-3-oxo-octanoyl-ACP:NADP+ oxidoreductase (rxn05389), EC 1.1.1.0
   NADPH + H+ + 7-methyl-3-oxo-octanoyl-ACP ⇌ NADP + 7-methyl-3-hydroxy-octanoyl-ACP  (cytosol)
   Genes: peg_146

176. 7-methyl-3-hydroxy-octanoyl-ACP hydro-lyase (rxn05390), EC 4.2.1.0
   7-methyl-3-hydroxy-octanoyl-ACP ⇌ 7-methyl-trans-oct-2-enoyl-ACP + H2O  (cytosol)
   Genes: peg_1021

177. 7-methyl-trans-oct-2-enoyl-ACP:NAD+ oxidoreductase (A-specific) (rxn05440), EC 1.3.1.0
   7-methyl-trans-oct-2-enoyl-ACP + NADH + H+ → NAD + 7-methyl-octanoyl-ACP  (cytosol)
   Genes: peg_1646

178. 7-methyl-octanoyl-ACP:malonyl-[acyl-carrier-protein] C-acyltransferase (decarboxylating) (rxn05392), EC 2.3.1.0
   H+ + 7-methyl-octanoyl-ACP + Malonyl-acyl-carrierprotein- → ACP + 9-methyl-3-oxo-decanoyl-ACP + CO2  (cytosol)
   Genes: peg_148

179. 9-methyl-3-oxo-decanoyl-ACP:NADP+ oxidoreductase (rxn05393), EC 1.1.1.0
   NADPH + H+ + 9-methyl-3-oxo-decanoyl-ACP ⇌ 9-methyl-3-hydroxy-decanoyl-ACP + NADP  (cytosol)
   Genes: peg_146

180. 9-methyl-3-hydroxy-decanoyl-ACP hydro-lyase (rxn05394), EC 4.2.1.0
   9-methyl-3-hydroxy-decanoyl-ACP ⇌ H2O + 9-methyl-trans-dec-2-enoyl-ACP  (cytosol)
   Genes: peg_1021

181. 9-methyl-trans-dec-2-enoyl-ACP:NAD+ oxidoreductase (A-specific) (rxn05441), EC 1.3.1.0
   NADH + H+ + 9-methyl-trans-dec-2-enoyl-ACP → NAD + 9-methyl-decanoyl-ACP  (cytosol)
   Genes: peg_1646

182. 9-methyl-decanoyl-ACP:malonyl-[acyl-carrier-protein] C-acyltransferase (decarboxylating) (rxn05396), EC 2.3.1.0
   H+ + 9-methyl-decanoyl-ACP + Malonyl-acyl-carrierprotein- → ACP + 11-methyl-3-oxo-dodecanoyl-ACP + CO2  (cytosol)
   Genes: peg_148

183. 11-methyl-3-oxo-dodecanoyl-ACP:NADP+ oxidoreductase (rxn05397), EC 1.1.1.0
   NADPH + H+ + 11-methyl-3-oxo-dodecanoyl-ACP ⇌ NADP + 11-methyl-3-hydroxy-dodecanoyl-ACP  (cytosol)
   Genes: peg_146

184. 11-methyl-3-hydroxy-dodecanoyl-ACP hydro-lyase (rxn05398), EC 4.2.1.0
   11-methyl-3-hydroxy-dodecanoyl-ACP ⇌ 11-methyl-trans-dodec-2-enoyl-ACP + H2O  (cytosol)
   Genes: peg_1021

185. 11-methyl-trans-dodec-2-enoyl-ACP:NAD+ oxidoreductase (A-specific) (rxn05442), EC 1.3.1.0
   11-methyl-trans-dodec-2-enoyl-ACP + NADH + H+ → NAD + 11-methyl-dodecanoyl-ACP  (cytosol)
   Genes: peg_1646

186. 11-methyl-dodecanoyl-ACP:malonyl-[acyl-carrier-protein] C-acyltransferase (decarboxylating) (rxn05400), EC 2.3.1.0
   11-methyl-dodecanoyl-ACP + H+ + Malonyl-acyl-carrierprotein- → ACP + 13-methyl-3-oxo-tetra-decanoyl-ACP + CO2  (cytosol)
   Genes: peg_148

187. 13-methyl-3-oxo-tetra-decanoyl-ACP:NADP+ oxidoreductase (rxn05401), EC 1.1.1.0
   13-methyl-3-oxo-tetra-decanoyl-ACP + NADPH + H+ ⇌ 13-methyl-3-hydroxy-tetra-decanoyl-ACP + NADP  (cytosol)
   Genes: peg_146

188. 13-methyl-3-hydroxy-tetra-decanoyl-ACP hydro-lyase (rxn05402), EC 4.2.1.0
   13-methyl-3-hydroxy-tetra-decanoyl-ACP ⇌ H2O + 13-methyl-trans-tetra-dec-2-enoyl-ACP  (cytosol)
   Genes: peg_1021

189. 13-methyl-trans-tetra-dec-2-enoyl-ACP:NAD+ oxidoreductase (A-specific) (rxn05443), EC 1.3.1.0
   NADH + H+ + 13-methyl-trans-tetra-dec-2-enoyl-ACP → NAD + 13-methyl-tetra-decanoyl-ACP  (cytosol)
   Genes: peg_1646

190. 13-methyl-tetra-decanoyl-ACP:malonyl-[acyl-carrier-protein] C-acyltransferase (decarboxylating) (rxn05404), EC 2.3.1.0
   H+ + Malonyl-acyl-carrierprotein- + 13-methyl-tetra-decanoyl-ACP → ACP + 15-methyl-3-oxo-hexa-decanoyl-ACP + CO2  (cytosol)
   Genes: peg_148

191. 15-methyl-3-oxo-hexa-decanoyl-ACP:NADP+ oxidoreductase (rxn05405), EC 1.1.1.0
   NADPH + 15-methyl-3-oxo-hexa-decanoyl-ACP + H+ ⇌ 15-methyl-3-hydroxy-hexa-decanoyl-ACP + NADP  (cytosol)
   Genes: peg_146

192. 15-methyl-3-hydroxy-hexa-decanoyl-ACP hydro-lyase (rxn05406), EC 4.2.1.0
   15-methyl-3-hydroxy-hexa-decanoyl-ACP ⇌ H2O + 15-methyl-trans-hexa-dec-2-enoyl-ACP  (cytosol)
   Genes: peg_1021

193. 15-methyl-trans-hexa-dec-2-enoyl-ACP:NAD+ oxidoreductase (A-specific) (rxn05444), EC 1.3.1.0
   NADH + 15-methyl-trans-hexa-dec-2-enoyl-ACP + H+ → NAD + 15-methyl-hexa-decanoyl-ACP  (cytosol)
   Genes: peg_1646

194. 4-methyl-3-oxo-hexanoyl-ACP:NADP+ oxidoreductase (rxn05360), EC 1.1.1.0
   NADPH + H+ + 4-methyl-3-oxo-hexanoyl-ACP ⇌ NADP + 4-methyl-3-hydroxy-hexanoyl-ACP  (cytosol)
   Genes: peg_146

195. 4-methyl-3-hydroxy-hexanoyl-ACP hydro-lyase (rxn05361), EC 4.2.1.0
   4-methyl-3-hydroxy-hexanoyl-ACP ⇌ H2O + 4-methyl-trans-hex-2-enoyl-ACP  (cytosol)
   Genes: peg_1021

196. 4-methyl-trans-hex-2-enoyl-ACP:NAD+ oxidoreductase (A-specific) (rxn05433), EC 1.3.1.0
   NADH + H+ + 4-methyl-trans-hex-2-enoyl-ACP → NAD + 4-methyl-hexanoyl-ACP  (cytosol)
   Genes: peg_1646

197. 4-methyl-hexanoyl-ACP:malonyl-[acyl-carrier-protein] C-acyltransferase (decarboxylating) (rxn05363), EC 2.3.1.0
   H+ + 4-methyl-hexanoyl-ACP + Malonyl-acyl-carrierprotein- → ACP + 6-methyl-3-oxo-octanoyl-ACP + CO2  (cytosol)
   Genes: peg_148

198. 6-methyl-3-oxo-octanoyl-ACP:NADP+ oxidoreductase (rxn05364), EC 1.1.1.0
   6-methyl-3-oxo-octanoyl-ACP + NADPH + H+ ⇌ 6-methyl-3-hydroxy-octanoyl-ACP + NADP  (cytosol)
   Genes: peg_146

199. 6-methyl-3-hydroxy-octanoyl-ACP hydro-lyase (rxn05365), EC 4.2.1.0
   6-methyl-3-hydroxy-octanoyl-ACP ⇌ H2O + 6-methyl-trans-oct-2-enoyl-ACP  (cytosol)
   Genes: peg_1021

200. 6-methyl-trans-oct-2-enoyl-ACP:NAD+ oxidoreductase (A-specific) (rxn05434), EC 1.3.1.0
   NADH + H+ + 6-methyl-trans-oct-2-enoyl-ACP → NAD + 6-methyl-octanoyl-ACP  (cytosol)
   Genes: peg_1646

201. 6-methyl-octanoyl-ACP:malonyl-[acyl-carrier-protein] C-acyltransferase (decarboxylating) (rxn05367), EC 2.3.1.0
   H+ + 6-methyl-octanoyl-ACP + Malonyl-acyl-carrierprotein- → ACP + CO2 + 8-methyl-3-oxo-decanoyl-ACP  (cytosol)
   Genes: peg_148

202. 8-methyl-3-oxo-decanoyl-ACP:NADP+ oxidoreductase (rxn05368), EC 1.1.1.0
   NADPH + H+ + 8-methyl-3-oxo-decanoyl-ACP ⇌ 8-methyl-3-hydroxy-decanoyl-ACP + NADP  (cytosol)
   Genes: peg_146

203. 8-methyl-3-hydroxy-decanoyl-ACP hydro-lyase (rxn05369), EC 4.2.1.0
   8-methyl-3-hydroxy-decanoyl-ACP ⇌ H2O + 8-methyl-trans-dec-2-enoyl-ACP  (cytosol)
   Genes: peg_1021

204. 8-methyl-trans-dec-2-enoyl-ACP:NAD+ oxidoreductase (A-specific) (rxn05435), EC 1.3.1.0
   NADH + H+ + 8-methyl-trans-dec-2-enoyl-ACP → NAD + 8-methyl-decanoyl-ACP  (cytosol)
   Genes: peg_1646

205. 8-methyl-decanoyl-ACP:malonyl-[acyl-carrier-protein] C-acyltransferase (decarboxylating) (rxn05371), EC 2.3.1.0
   8-methyl-decanoyl-ACP + H+ + Malonyl-acyl-carrierprotein- → ACP + CO2 + 10-methyl-3-oxo-dodecanoyl-ACP  (cytosol)
   Genes: peg_148

206. 10-methyl-3-oxo-dodecanoyl-ACP:NADP+ oxidoreductase (rxn05372), EC 1.1.1.0
   NADPH + H+ + 10-methyl-3-oxo-dodecanoyl-ACP ⇌ 10-methyl-3-hydroxy-dodecanoyl-ACP + NADP  (cytosol)
   Genes: peg_146

207. 10-methyl-3-hydroxy-dodecanoyl-ACP hydro-lyase (rxn05373), EC 4.2.1.0
   10-methyl-3-hydroxy-dodecanoyl-ACP ⇌ H2O + 10-methyl-trans-dodec-2-enoyl-ACP  (cytosol)
   Genes: peg_1021

208. 10-methyl-trans-dodec-2-enoyl-ACP:NAD+ oxidoreductase (A-specific) (rxn05436), EC 1.3.1.0
   NADH + H+ + 10-methyl-trans-dodec-2-enoyl-ACP → NAD + 10-methyl-dodecanoyl-ACP  (cytosol)
   Genes: peg_1646

209. 10-methyl-dodecanoyl-ACP:malonyl-[acyl-carrier-protein] C-acyltransferase (decarboxylating) (rxn05375), EC 2.3.1.0
   10-methyl-dodecanoyl-ACP + H+ + Malonyl-acyl-carrierprotein- → ACP + CO2 + 12-methyl-3-oxo-tetra-decanoyl-ACP  (cytosol)
   Genes: peg_148

210. 12-methyl-3-oxo-tetra-decanoyl-ACP:NADP+ oxidoreductase (rxn05376), EC 1.1.1.0
   NADPH + H+ + 12-methyl-3-oxo-tetra-decanoyl-ACP ⇌ NADP + 12-methyl-3-hydroxy-tetra-decanoyl-ACP  (cytosol)
   Genes: peg_146

211. 12-methyl-3-hydroxy-tetra-decanoyl-ACP hydro-lyase (rxn05377), EC 4.2.1.0
   12-methyl-3-hydroxy-tetra-decanoyl-ACP ⇌ 12-methyl-trans-tetra-dec-2-enoyl-ACP + H2O  (cytosol)
   Genes: peg_1021

212. 12-methyl-trans-tetra-dec-2-enoyl-ACP:NAD+ oxidoreductase (A-specific) (rxn05437), EC 1.3.1.0
   12-methyl-trans-tetra-dec-2-enoyl-ACP + NADH + H+ → NAD + 12-methyl-tetra-decanoyl-ACP  (cytosol)
   Genes: peg_1646

213. 12-methyl-tetra-decanoyl-ACP:malonyl-[acyl-carrier-protein] C-acyltransferase (decarboxylating) (rxn05379), EC 2.3.1.0
   12-methyl-tetra-decanoyl-ACP + H+ + Malonyl-acyl-carrierprotein- → ACP + 14-methyl-3-oxo-hexa-decanoyl-ACP + CO2  (cytosol)
   Genes: peg_148

214. 14-methyl-3-oxo-hexa-decanoyl-ACP:NADP+ oxidoreductase (rxn05380), EC 1.1.1.0
   NADPH + H+ + 14-methyl-3-oxo-hexa-decanoyl-ACP ⇌ 14-methyl-3-hydroxy-hexa-decanoyl-ACP + NADP  (cytosol)
   Genes: peg_146

215. 14-methyl-3-hydroxy-hexa-decanoyl-ACP hydro-lyase (rxn05381), EC 4.2.1.0
   14-methyl-3-hydroxy-hexa-decanoyl-ACP ⇌ 14-methyl-trans-hexa-dec-2-enoyl-ACP + H2O  (cytosol)
   Genes: peg_1021

216. 14-methyl-trans-hexa-dec-2-enoyl-ACP:NAD+ oxidoreductase (A-specific) (rxn05438), EC 1.3.1.0
   14-methyl-trans-hexa-dec-2-enoyl-ACP + NADH + H+ → NAD + 14-methyl-hexa-decanoyl-ACP  (cytosol)
   Genes: peg_1646

217. 1-octadecanoyl-sn-glycerol 3-phosphate O-acyltransferase (n-C18:0) (rxn08088), EC 2.3.1.51
   1-octadecanoyl-sn-glycerol 3-phosphate + Octadecanoyl-ACP → ACP + 1,2-dioctadecanoyl-sn-glycerol 3-phosphate  (cytosol)
   Genes: peg_702

218. Lysophospholipase L1 (2-acylglycerophosphotidate, n-C18:0) (periplasm) (rxn08801), EC 3.1.1.5
   H2O + 1-octadecanoyl-sn-glycerol 3-phosphate ⇌ ocdca + H+ + Glycerol-3-phosphate  (cytosol)
   Genes: peg_615

219. glycerol-3-phosphate acyltransferase (C16:1) (rxn08550), EC 2.3.1.15
   Hexadecenoyl-ACP + Glycerol-3-phosphate → ACP + 1-hexadec-9-enoyl-sn-glycerol 3-phosphate  (cytosol)
   Genes: peg_716 or peg_251

220. 1-hexadec-7-enoyl-sn-glycerol 3-phosphate O-acyltransferase (n-C16:1) (rxn08087), EC 2.3.1.51
   1-hexadec-9-enoyl-sn-glycerol 3-phosphate + Hexadecenoyl-ACP → ACP + 1,2-dihexadec-9-enoyl-sn-glycerol 3-phosphate  (cytosol)
   Genes: peg_702

221. Lysophospholipase L1 (2-acylglycerophosphotidate, n-C16:1) (periplasm) (rxn08800), EC 3.1.1.5
   1-hexadec-9-enoyl-sn-glycerol 3-phosphate + H2O ⇌ hexadecenoate + H+ + Glycerol-3-phosphate  (cytosol)
   Genes: peg_615

222. glycerol-3-phosphate acyltransferase (C18:1) (rxn08552), EC 2.3.1.15
   Octadecenoyl-ACP + Glycerol-3-phosphate → ACP + 1-octadec-11-enoyl-sn-glycerol 3-phosphate  (cytosol)
   Genes: peg_716 or peg_251

223. 1-octadec-7-enoyl-sn-glycerol 3-phosphate O-acyltransferase (n-C18:1) (rxn08089), EC 2.3.1.51
   Octadecenoyl-ACP + 1-octadec-11-enoyl-sn-glycerol 3-phosphate → ACP + 1,2-dioctadec-11-enoyl-sn-glycerol 3-phosphate  (cytosol)
   Genes: peg_702

224. CDP-diacylglycerol synthetase (n-C18:1) (rxn08312), EC 2.7.7.41
   CTP + 1,2-dioctadec-11-enoyl-sn-glycerol 3-phosphate ⇌ CDP-1,2-dioctadec-11-enoylglycerol + PPi  (cytosol)
   Genes: peg_885

225. Phosphatidylserine syntase (n-C18:1) (rxn09211), EC 2.7.8.8
   CDP-1,2-dioctadec-11-enoylglycerol + L-Serine → H+ + CMP + phosphatidylserine dioctadec-11-enoyl  (cytosol)
   Genes: peg_399

226. Phosphatidylserine decarboxylase (n-C18:1) (rxn09203), EC 4.1.1.65
   2 H+ + phosphatidylserine dioctadec-11-enoyl ⇌ phosphatidylethanolamine dioctadec-11-enoyl + CO2  (cytosol)
   Genes: peg_151

227. diacylglycerol kinase (n-C18:1) (rxn08300), EC 2.7.1.107
   ATP + 1,2-Diacyl-sn-glycerol dioctadec-11-enoyl ⇌ ADP + 1,2-dioctadec-11-enoyl-sn-glycerol 3-phosphate  (cytosol)
   Genes: peg_314

228. Lysophospholipase L1 (2-acylglycerophosphotidate, n-C18:1) (periplasm) (rxn08802), EC 3.1.1.5
   H2O + 1-octadec-11-enoyl-sn-glycerol 3-phosphate ⇌ octadecenoate + H+ + Glycerol-3-phosphate  (cytosol)
   Genes: peg_615

229. glycerol-3-phosphate acyltransferase (C12:0) (rxn08546), EC 2.3.1.15
   Dodecanoyl-ACP + Glycerol-3-phosphate → ACP + 1-dodecanoyl-sn-glycerol 3-phosphate  (cytosol)
   Genes: peg_716 or peg_251

230. 1-tetradecanoyl-sn-glycerol 3-phosphate O-acyltransferase (n-C12:0) (rxn08083), EC 2.3.1.51
   Dodecanoyl-ACP + 1-dodecanoyl-sn-glycerol 3-phosphate → ACP + 1,2-didodecanoyl-sn-glycerol 3-phosphate  (cytosol)
   Genes: peg_702

231. diacylglycerol kinase (n-C12:0) (rxn08294), EC 2.7.1.107
   1,2-Diacyl-sn-glycerol didodecanoyl + ATP ⇌ 1,2-didodecanoyl-sn-glycerol 3-phosphate + ADP  (cytosol)
   Genes: peg_314

232. CDP-diacylglycerol synthetase (n-C12:0) (rxn08306), EC 2.7.7.41
   1,2-didodecanoyl-sn-glycerol 3-phosphate + CTP ⇌ CDP-1,2-didodecanoylglycerol + PPi  (cytosol)
   Genes: peg_885

233. Phosphatidylserine syntase (n-C12:0) (rxn09205), EC 2.7.8.8
   CDP-1,2-didodecanoylglycerol + L-Serine → phosphatidylserine didodecanoyl + H+ + CMP  (cytosol)
   Genes: peg_399

234. Phosphatidylserine decarboxylase (n-C12:0) (rxn09197), EC 4.1.1.65
   phosphatidylserine didodecanoyl + 2 H+ ⇌ phosphatidylethanolamine didodecanoyl + CO2  (cytosol)
   Genes: peg_151

235. glycerol-3-phosphate acyltransferase (C14:1) (rxn08548), EC 2.3.1.15
   Tetradecenoyl-ACP + Glycerol-3-phosphate → ACP + 1-tetradec-7-enoyl-sn-glycerol 3-phosphate  (cytosol)
   Genes: peg_716 or peg_251

236. 1-tetradec-7-enoyl-sn-glycerol 3-phosphate O-acyltransferase (n-C14:1) (rxn08085), EC 2.3.1.51
   1-tetradec-7-enoyl-sn-glycerol 3-phosphate + Tetradecenoyl-ACP → 1,2-ditetradec-7-enoyl-sn-glycerol 3-phosphate + ACP  (cytosol)
   Genes: peg_702

237. diacylglycerol kinase (n-C14:1) (rxn08296), EC 2.7.1.107
   ATP + 1,2-Diacyl-sn-glycerol ditetradec-7-enoyl ⇌ 1,2-ditetradec-7-enoyl-sn-glycerol 3-phosphate + ADP  (cytosol)
   Genes: peg_314

238. CDP-diacylglycerol synthetase (n-C14:1) (rxn08308), EC 2.7.7.41
   1,2-ditetradec-7-enoyl-sn-glycerol 3-phosphate + CTP ⇌ CDP-1,2-ditetradec-7-enoylglycerol + PPi  (cytosol)
   Genes: peg_885

239. Phosphatidylserine syntase (n-C14:1) (rxn09207), EC 2.7.8.8
   CDP-1,2-ditetradec-7-enoylglycerol + L-Serine → phosphatidylserine ditetradec-7-enoyl + H+ + CMP  (cytosol)
   Genes: peg_399

240. Phosphatidylserine decarboxylase (n-C14:1) (rxn09199), EC 4.1.1.65
   phosphatidylserine ditetradec-7-enoyl + 2 H+ ⇌ phosphatidylethanolamine ditetradec-7-enoyl + CO2  (cytosol)
   Genes: peg_151

241. glycerol-3-phosphate acyltransferase (C14:0) (rxn08547), EC 2.3.1.15
   Myristoyl-ACP + Glycerol-3-phosphate → ACP + 1-tetradecanoyl-sn-glycerol 3-phosphate  (cytosol)
   Genes: peg_716 or peg_251

242. glycerol-3-phosphate acyltransferase (C16:0) (rxn08549), EC 2.3.1.15
   Glycerol-3-phosphate + Palmitoyl-ACP → ACP + 1-hexadecanoyl-sn-glycerol 3-phosphate  (cytosol)
   Genes: peg_716 or peg_251

243. 1-hexadecanoyl-sn-glycerol 3-phosphate O-acyltransferase (n-C16:0) (rxn08086), EC 2.3.1.51
   1-hexadecanoyl-sn-glycerol 3-phosphate + Palmitoyl-ACP → ACP + 1,2-dihexadecanoyl-sn-glycerol 3-phosphate  (cytosol)
   Genes: peg_702

244. palmitoyl-1-acylglycerol-3-phosphate O-acyltransferase (rxn10211), EC 2.3.1.51
   1-hexadecanoyl-sn-glycerol 3-phosphate + Palmitoyl-CoA → 1,2-dihexadecanoyl-sn-glycerol 3-phosphate + CoA  (cytosol)
   Genes: peg_702

245. palmitoyl-glycerol-3-phosphate O-acyltransferase (rxn10202), EC 2.3.1.15
   Palmitoyl-CoA + Glycerol-3-phosphate → CoA + 1-hexadecanoyl-sn-glycerol 3-phosphate  (cytosol)
   Genes: peg_716 or peg_251

246. Lysophospholipase L2 (2-acylglycerophosphotidate, n-C16:1) (rxn08821), EC 3.1.1.5
   H2O + 2-hexadec-9-enoyl-sn-glycerol 3-phosphate ⇌ hexadecenoate + H+ + Glycerol-3-phosphate  (cytosol)
   Genes: peg_615

247. Lysophospholipase L2 (2-acylglycerophosphotidate, n-C16:0) (rxn08820), EC 3.1.1.5
   H2O + 2-hexadecanoyl-sn-glycerol 3-phosphate ⇌ Palmitate + H+ + Glycerol-3-phosphate  (cytosol)
   Genes: peg_615

248. Lysophospholipase L2 (2-acylglycerophosphotidate, n-C18:1) (rxn08823), EC 3.1.1.5
   H2O + 2-octadec-11-enoyl-sn-glycerol 3-phosphate ⇌ octadecenoate + H+ + Glycerol-3-phosphate  (cytosol)
   Genes: peg_615

249. Lysophospholipase L2 (2-acylglycerophosphotidate, n-C18:0) (rxn08822), EC 3.1.1.5
   H2O + 2-octadecanoyl-sn-glycerol 3-phosphate ⇌ ocdca + H+ + Glycerol-3-phosphate  (cytosol)
   Genes: peg_615

250. Lysophospholipase L2 (2-acylglycerophosphotidate, n-C14:0) (rxn08818), EC 3.1.1.5
   H2O + 2-tetradecanoyl-sn-glycerol 3-phosphate ⇌ H+ + Myristic acid + Glycerol-3-phosphate  (cytosol)
   Genes: peg_615

251. Lysophospholipase L2 (2-acylglycerophosphotidate, n-C12:0) (rxn08817), EC 3.1.1.5
   H2O + 2-dodecanoyl-sn-glycerol 3-phosphate ⇌ H+ + ddca + Glycerol-3-phosphate  (cytosol)
   Genes: peg_615

252. Lysophospholipase L2 (2-acylglycerophosphotidate, n-C14:1) (rxn08819), EC 3.1.1.5
   H2O + 2-tetradec-7-enoyl-sn-glycerol 3-phosphate ⇌ H+ + tetradecenoate + Glycerol-3-phosphate  (cytosol)
   Genes: peg_615

253. Lysophospholipase L2 (2-acylglycerophosphoethanolamine, n-C14:1) (rxn08840), EC 3.1.1.5
   2-Acyl-sn-glycero-3-phosphoethanolamine tetradec-7-enoyl + H2O ⇌ Glycerophosphoethanolamine + H+ + tetradecenoate  (cytosol)
   Genes: peg_615

254. Lysophospholipase L2 (2-acylglycerophosphoethanolamine, n-C18:0) (rxn10372)
   2-Acyl-sn-glycero-3-phosphoethanolamine (n-C18:0) + H2O ⇌ Glycerophosphoethanolamine + H+ + ocdca_C18H35O2  (cytosol)
   Genes: peg_615

255. Lysophospholipase L2 (2-acylglycerophosphoethanolamine, n-C12:0) (rxn08838), EC 3.1.1.5
   2-Acyl-sn-glycero-3-phosphoethanolamine dodecanoyl + H2O ⇌ Glycerophosphoethanolamine + H+ + ddca  (cytosol)
   Genes: peg_615

256. Lysophospholipase L2 (2-acylglycerophosphoethanolamine, n-C14:0) (rxn08839), EC 3.1.1.5
   H2O + 2-Acyl-sn-glycero-3-phosphoethanolamine tetradecanoyl ⇌ Glycerophosphoethanolamine + H+ + Myristic acid  (cytosol)
   Genes: peg_615

257. Lysophospholipase L2 (2-acylglycerophosphoethanolamine, n-C16:0) (rxn08841), EC 3.1.1.5
   2-Acyl-sn-glycero-3-phosphoethanolamine (n-C16:0) + H2O ⇌ Glycerophosphoethanolamine + Palmitate + H+  (cytosol)
   Genes: peg_615

258. Lysophospholipase L2 (2-acylglycerophosphoglycerol, n-C16:0) (rxn08848), EC 3.1.1.5
   H2O + 2-Acyl-sn-glycero-3-phosphoglycerol hexadecanoyl ⇌ Glycerophosphoglycerol + Palmitate + H+  (cytosol)
   Genes: peg_615

259. Lysophospholipase L1 (2-acylglycerophosphoglycerol, n-C16:0) (periplasm) (rxn08813), EC 3.1.1.5
   H2O + 1-Acyl-sn-glycero-3-phosphoglycerol hexadecanoyl ⇌ Glycerophosphoglycerol + Palmitate + H+  (cytosol)
   Genes: peg_615

260. Lysophospholipase L1 (2-acylglycerophosphoethanolamine, n-C16:0) (periplasm) (rxn08806), EC 3.1.1.5
   1-Acyl-sn-glycero-3-phosphoethanolamine hexadecanoyl + H2O ⇌ Glycerophosphoethanolamine + Palmitate + H+  (cytosol)
   Genes: peg_615

261. Lysophospholipase L2 (2-acylglycerophosphoethanolamine, n-C18:0) (rxn08843), EC 3.1.1.5
   2-Acyl-sn-glycero-3-phosphoethanolamine (n-C18:0) + H2O ⇌ Glycerophosphoethanolamine + ocdca + H+  (cytosol)
   Genes: peg_615

262. Lysophospholipase L2 (2-acylglycerophosphoethanolamine, n-C16:1) (rxn08842), EC 3.1.1.5
   H2O + 2-Acyl-sn-glycero-3-phosphoethanolamine hexadec-9-enoyl ⇌ Glycerophosphoethanolamine + hexadecenoate + H+  (cytosol)
   Genes: peg_615

263. Lysophospholipase L2 (2-acylglycerophosphoethanolamine, n-C18:1) (rxn08844), EC 3.1.1.5
   H2O + 2-Acyl-sn-glycero-3-phosphoethanolamine octadec-11-enoyl ⇌ Glycerophosphoethanolamine + octadecenoate + H+  (cytosol)
   Genes: peg_615

264. Lysophospholipase L1 (2-acylglycerophosphoethanolamine, n-C14:1) (periplasm) (rxn08805), EC 3.1.1.5
   H2O + 1-Acyl-sn-glycero-3-phosphoethanolamine tetradec-7-enoyl ⇌ Glycerophosphoethanolamine + H+ + tetradecenoate  (cytosol)
   Genes: peg_615

265. Lysophospholipase L1 (2-acylglycerophosphoethanolamine, n-C14:0) (periplasm) (rxn08804), EC 3.1.1.5
   H2O + 1-Acyl-sn-glycero-3-phosphoethanolamine tetradecanoyl ⇌ Glycerophosphoethanolamine + H+ + Myristic acid  (cytosol)
   Genes: peg_615

266. Lysophospholipase L1 (2-acylglycerophosphoethanolamine, n-C16:1) (periplasm) (rxn08807), EC 3.1.1.5
   H2O + 1-Acyl-sn-glycero-3-phosphoethanolamine hexadec-9-enoyl ⇌ Glycerophosphoethanolamine + hexadecenoate + H+  (cytosol)
   Genes: peg_615

267. Lysophospholipase L1 (2-acylglycerophosphoethanolamine, n-C12:0) (periplasm) (rxn08803), EC 3.1.1.5
   H2O + 1-Acyl-sn-glycero-3-phosphoethanolamine dodecanoyl ⇌ Glycerophosphoethanolamine + H+ + ddca  (cytosol)
   Genes: peg_615

268. Lysophospholipase L1 (2-acylglycerophosphoethanolamine, n-C18:1) (periplasm) (rxn08809), EC 3.1.1.5
   H2O + L-2-Lysophosphatidylethanolamine ⇌ Glycerophosphoethanolamine + octadecenoate + H+  (cytosol)
   Genes: peg_615

269. fatty-acid--CoA ligase (octadecenoate) (rxn09448)
   octadecenoate + ATP + H+ + CoA → AMP + PPi + Octadecenoyl-CoA  (cytosol)
   Genes: peg_364 or peg_2

270. Lysophospholipase L2 (2-acylglycerophosphoglycerol, n-C18:1) (rxn08851), EC 3.1.1.5
   2-Acyl-sn-glycero-3-phosphoglycerol octadec-11-enoyl + H2O ⇌ Glycerophosphoglycerol + octadecenoate + H+  (cytosol)
   Genes: peg_615

271. Lysophospholipase L1 (2-acylglycerophosphoglycerol, n-C18:0) (periplasm) (rxn10370)
   1-Acyl-sn-glycero-3-phosphoglycerol octadecanoyl + H2O ⇌ Glycerophosphoglycerol + H+ + ocdca_C18H35O2  (cytosol)
   Genes: peg_615

272. Lysophospholipase L2 (2-acylglycerophosphoglycerol, n-C18:0) (rxn08850), EC 3.1.1.5
   H2O + 2-Acyl-sn-glycero-3-phosphoglycerol octadecanoyl ⇌ Glycerophosphoglycerol + ocdca + H+  (cytosol)
   Genes: peg_615

273. Lysophospholipase L1 (2-acylglycerophosphoglycerol, n-C18:0) (periplasm) (rxn08815), EC 3.1.1.5
   1-Acyl-sn-glycero-3-phosphoglycerol octadecanoyl + H2O ⇌ Glycerophosphoglycerol + ocdca + H+  (cytosol)
   Genes: peg_615

274. Lysophospholipase L2 (2-acylglycerophosphoglycerol, n-C16:1) (rxn08849), EC 3.1.1.5
   H2O + 2-Acyl-sn-glycero-3-phosphoglycerol hexadec-9-enoyl ⇌ hexadecenoate + Glycerophosphoglycerol + H+  (cytosol)
   Genes: peg_615

275. Lysophospholipase L2 (2-acylglycerophosphoglycerol, n-C12:0) (rxn08845), EC 3.1.1.5
   H2O + 2-Acyl-sn-glycero-3-phosphoglycerol dodecanoyl ⇌ Glycerophosphoglycerol + H+ + ddca  (cytosol)
   Genes: peg_615

276. Lysophospholipase L1 (2-acylglycerophosphoglycerol, n-C12:0) (periplasm) (rxn08810), EC 3.1.1.5
   1-Acyl-sn-glycero-3-phosphoglycerol dodecanoyl + H2O ⇌ Glycerophosphoglycerol + H+ + ddca  (cytosol)
   Genes: peg_615

277. Lysophospholipase L2 (2-acylglycerophosphoglycerol, n-C14:1) (rxn08847), EC 3.1.1.5
   H2O + 2-Acyl-sn-glycero-3-phosphoglycerol tetradec-7-enoyl ⇌ Glycerophosphoglycerol + H+ + tetradecenoate  (cytosol)
   Genes: peg_615

278. Lysophospholipase L2 (2-acylglycerophosphoglycerol, n-C14:0) (rxn08846), EC 3.1.1.5
   H2O + 2-Acyl-sn-glycero-3-phosphoglycerol tetradecanoyl ⇌ Glycerophosphoglycerol + H+ + Myristic acid  (cytosol)
   Genes: peg_615

279. Lysophospholipase L1 (2-acylglycerophosphoglycerol, n-C18:1) (periplasm) (rxn08816), EC 3.1.1.5
   H2O + 1-Acyl-sn-glycero-3-phosphoglycerol octadec-11-enoyl ⇌ Glycerophosphoglycerol + octadecenoate + H+  (cytosol)
   Genes: peg_615

280. Lysophospholipase L1 (2-acylglycerophosphoglycerol, n-C14:1) (periplasm) (rxn08812), EC 3.1.1.5
   1-Acyl-sn-glycero-3-phosphoglycerol tetradec-7-enoyl + H2O ⇌ Glycerophosphoglycerol + H+ + tetradecenoate  (cytosol)
   Genes: peg_615

281. Lysophospholipase L1 (2-acylglycerophosphoglycerol, n-C14:0) (periplasm) (rxn08811), EC 3.1.1.5
   H2O + 1-Acyl-sn-glycero-3-phosphoglycerol tetradecanoyl ⇌ Glycerophosphoglycerol + H+ + Myristic acid  (cytosol)
   Genes: peg_615

282. Lysophospholipase L1 (2-acylglycerophosphoglycerol, n-C16:1) (periplasm) (rxn08814), EC 3.1.1.5
   H2O + 1-Acyl-sn-glycero-3-phosphoglycerol hexadec-9-enoyl ⇌ hexadecenoate + Glycerophosphoglycerol + H+  (cytosol)
   Genes: peg_615

283. fatty-acid--CoA ligase (hexadecenoate), peroxisomal (rxn09450)
   hexadecenoate + ATP + H+ + CoA → AMP + Hexadecenoyl-CoA + PPi  (cytosol)
   Genes: peg_364 or peg_2

284. rxn00574
   2 H+ + Nitrate → Nitrite + H2O  (cytosol)
   Genes: none (spontaneous)

285. Lysophospholipase L1 (2-acylglycerophosphoethanolamine, n-C18:0) (periplasm) (rxn10369)
   H2O + H+ + L-2-Lysophosphatidylethanolamine → Glycerophosphoethanolamine + ocdca_C18H35O2  (cytosol)
   Genes: peg_615

286. succinate dehyrdogenase (rxn10126)
   Ubiquinone-8 + FADH2 → Ubiquinol-8 + FAD  (cytosol)
   Genes: peg_802 and peg_803

287. anteisopentadecanoyl-lipoteichoic acid synthesis (n=24), linked, N-acetylglucosamine substituted (rxn10314), EC 2.7.8.-
   24 UDP-N-acetylglucosamine + Anteisopentadecanoyllipoteichoic acid (n=24), linked, unsubstituted ⇌ Anteisopentadecanoyllipoteichoic acid (n=24), linked, N-acetyl-D-glucosamine + 24 UDP  (cytosol)
   Genes: peg_1629

288. isopentadecanoyl-lipoteichoic acid synthesis (n=24), linked, N-acetylglucosamine substituted (rxn10313), EC 2.7.8.-
   24 UDP-N-acetylglucosamine + Isopentadecanoyllipoteichoic acid (n=24), linked, unsubstituted ⇌ Isopentadecanoyllipoteichoic acid (n=24), linked, N-acetyl-D-glucosamine + 24 UDP  (cytosol)
   Genes: peg_1629

289. isotetradecanoyl-lipoteichoic acid synthesis (n=24), linked, N-acetylglucosamine substituted (rxn10312), EC 2.7.8.-
   24 UDP-N-acetylglucosamine + Isotetradecanoyllipoteichoic acid (n=24), linked, unsubstituted ⇌ Isotetradecanoyllipoteichoic acid (n=24), linked, N-acetyl-D-glucosamine + 24 UDP  (cytosol)
   Genes: peg_1629

290. anteisoheptadecanoyl-lipoteichoic acid synthesis (n=24), linked, N-acetylglucosamine substituted (rxn10311), EC 2.7.8.-
   24 UDP-N-acetylglucosamine + Anteisoheptadecanoyllipoteichoic acid (n=24), linked, unsubstituted ⇌ Anteisoheptadecanoyllipoteichoic acid (n=24), linked, N-acetyl-D-glucosamine + 24 UDP  (cytosol)
   Genes: peg_1629

291. isoheptadecanoyl-lipoteichoic acid synthesis (n=24), linked, N-acetylglucosamine substituted (rxn10310), EC 2.7.8.-
   24 UDP-N-acetylglucosamine + Isoheptadecanoyllipoteichoic acid (n=24), linked, unsubstituted ⇌ Isoheptadecanoyllipoteichoic acid (n=24), linked, N-acetyl-D-glucosamine + 24 UDP  (cytosol)
   Genes: peg_1629

292. guanylate kinase (GMP:dATP) (rxn09562)
   GMP + dATP ⇌ GDP + dADP  (cytosol)
   Genes: peg_1657

293. isohexadecanoyl-lipoteichoic acid synthesis (n=24), linked, N-acetylglucosamine substituted (rxn10315), EC 2.7.8.-
   Isohexadecanoyllipoteichoic acid (n=24), linked, unsubstituted + 24 UDP-N-acetylglucosamine ⇌ Isohexadecanoyllipoteichoic acid (n=24), linked, N-acetyl-D-glucosamine + 24 UDP  (cytosol)
   Genes: peg_1629

294. stearoyl-lipoteichoic acid synthesis (n=24), linked, N-acetylglucosamine substituted (rxn10309), EC 2.7.8.-
   24 UDP-N-acetylglucosamine + Stearoyllipoteichoic acid (n=24), linked, unsubstituted ⇌ 24 UDP + Stearoyllipoteichoic acid (n=24), linked, N-acetyl-D-glucosamine  (cytosol)
   Genes: peg_1629

295. myristoyl-lipoteichoic acid synthesis (n=24), linked, N-acetylglucosamine substituted (rxn10308), EC 2.7.8.-
   Myristoyllipoteichoic acid (n=24), linked, unsubstituted + 24 UDP-N-acetylglucosamine ⇌ Myristoyllipoteichoic acid (n=24), linked, N-acetyl-D-glucosamine + 24 UDP  (cytosol)
   Genes: peg_1629

296. palmitoyl-lipoteichoic acid synthesis (n=24), linked, N-acetylglucosamine substituted (rxn10307), EC 2.7.8.-
   24 UDP-N-acetylglucosamine + Palmitoyllipoteichoic acid (n=24), linked, unsubstituted ⇌ Palmitoyllipoteichoic acid (n=24), linked, N-acetyl-D-glucosamine + 24 UDP  (cytosol)
   Genes: peg_1629

297. Dihydrolipoamide:NAD+ oxidoreductase (rxn01241), EC 1.8.1.4
   NAD + Dihydrolipoamide ⇌ Lipoamide + NADH + H+  (cytosol)
   Genes: peg_1177

298. PPTT (rxn03892), EC 2.5.1.-, 2.5.1.33
   Isopentenyldiphosphate + pendp → all-trans-Hexaprenyl diphosphate + PPi  (cytosol)
   Genes: peg_1372 or peg_848

299. trans-hexaprenyltranstransferase (rxn03891), EC 2.5.1.-, 2.5.1.30
   Isopentenyldiphosphate + all-trans-Hexaprenyl diphosphate → all-trans-Heptaprenyl diphosphate + PPi  (cytosol)
   Genes: peg_1372 or peg_848

300. rxn12008, EC 2.5.1.-
   Isopentenyldiphosphate + all-trans-Heptaprenyl diphosphate → Farnesylfarnesylgeraniol + PPi  (cytosol)
   Genes: peg_1372 or peg_848

301. Undecaprenyl-diphospho-N-acetylmuramoyl-(N-acetylglucosamine)- (rxn03406), EC 6.3.1.2
   Undecaprenyl-diphospho-N-acetylmuramoyl-(N-acetylglucosamine)-L-alanyl-D-glutamyl-L-lysyl-D-alanyl-D-alanine + NH3 + ATP → Undecaprenyl-diphospho-N-acetylmuramoyl-(N-acetylglucosamine)-L-alanyl-D-glutaminyl-L-lysyl-D-alanyl-D-alanine + Phosphate + H+ + ADP  (cytosol)
   Genes: peg_833

302. Adenosine 3',5'-bisphosphate 3'(2')-phosphohydrolase (rxn00137), EC 3.1.3.7
   Adenosine 3-5-bisphosphate + H2O → AMP + Phosphate + H+  (cytosol)
   Genes: peg_529

303. Undecaprenyl-diphospho-N-acetylmuramoyl-(N-acetylglucosamine)- (rxn03409), EC 6.3.1.2
   Undecaprenyl-diphospho-N-acetylmuramoyl--N-acetylglucosamine-L-ala-D-glu-meso-2-6-diaminopimeloyl-D-ala-D-ala + NH3 + ATP → Undecaprenyl-diphospho-N-acetylmuramoyl-(N-acetylglucosamine)-L-alanyl-D-glutaminyl-meso-2,6-diaminopimeloyl-D-alanyl-D-alanine + Phosphate + H+ + ADP  (cytosol)
   Genes: peg_833

304. LPS heptose kinase I (LPS core synthesis) (rxn08708)
   heptosyl-heptosyl-kdo2-lipidA + ATP ⇌ ADP + phospho-heptosyl-heptosyl-kdo2-lipidA  (cytosol)
   Genes: INITIAL

305. heptosyltransferase III (LPS core synthesis) (rxn08712)
   ADP-L-glycero-D-manno-heptose + phospho-heptosyl-heptosyl-kdo2-lipidA ⇌ heptosyl-phospho-heptosyl-heptosyl-kdo2-lipidA + ADP  (cytosol)
   Genes: INITIAL

306. LPS heptose kinase II (LPS core synthesis) (rxn08709)
   heptosyl-phospho-heptosyl-heptosyl-kdo2-lipidA + ATP ⇌ phospho-heptosyl-phospho-heptosyl-heptosyl-kdo2-lipidA + ADP  (cytosol)
   Genes: INITIAL

307. 3-deoxy-D-manno-octulosonic acid transferase III (LPS core biosynthesis) (rxn08954)
   phospho-heptosyl-phospho-heptosyl-heptosyl-kdo2-lipidA + CMP-KDO ⇌ kdo-phospho-heptosyl-phospho-heptosyl-heptosyl-kdo2-lipidA + CMP  (cytosol)
   Genes: INITIAL

308. rhamnosyltransferase I (LPS core biosynthesis) (rxn09225)
   kdo-phospho-heptosyl-phospho-heptosyl-heptosyl-kdo2-lipidA + dTDP-rhamnose ⇌ inner core oligosaccharide lipid A + dTDP  (cytosol)
   Genes: INITIAL

309. NAD kinase (dTTP) (rxn10060), EC 2.7.1.23
   NAD + TTP ⇌ NADP + dTDP  (cytosol)
   Genes: peg_70

310. glucosyltransferase I (LPS core synthesis) (rxn08618)
   inner core oligosaccharide lipid A + UDP-glucose ⇌ UDP + glucosyl-inner core oligosaccharide lipid A  (cytosol)
   Genes: INITIAL

311. galactosyltransferase I (LPS core synthesis) (rxn08583)
   UDP-glucose + glucosyl-inner core oligosaccharide lipid A ⇌ galactosyl-glucosyl-inner core oligosaccharide lipid A + UDP  (cytosol)
   Genes: INITIAL

312. glucosyltransferase II (LPS core synthesis) (rxn08619)
   UDP-glucose + galactosyl-glucosyl-inner core oligosaccharide lipid A ⇌ glucosyl-galactosyl-glucosyl-inner core oligosaccharide lipid A + UDP  (cytosol)
   Genes: INITIAL

313. glucosyltransferase III (LPS core synthesis) (rxn08620)
   glucosyl-galactosyl-glucosyl-inner core oligosaccharide lipid A + UDP-glucose ⇌ UDP + glucosyl-glucosyl-galactosyl-glucosyl-inner core oligosaccharide lipid A  (cytosol)
   Genes: INITIAL

314. heptosyltransferase IV (LPS core synthesis) (rxn08713)
   ADP-L-glycero-D-manno-heptose + glucosyl-glucosyl-galactosyl-glucosyl-inner core oligosaccharide lipid A ⇌ ADP + core oligosaccharide lipid A  (cytosol)
   Genes: INITIAL

315. NADPH:protein-disulfide oxidoreductase (rxn06526), EC 1.8.1.8
   Protein dithiol + NADP ⇌ NADPH + H+ + Protein disulfide  (cytosol)
   Genes: peg_852

316. 3-Oxooctodecanoyl-ACP:malonyl-[acyl-carrier-protein] C-acyltransferase (decarboxylating) (rxn05460), EC 2.3.1.0
   hexadecanoyl-acp + H+ + Malonyl-acyl-carrierprotein- → ACP + 3-Oxooctodecanoyl-ACP + CO2  (cytosol)
   Genes: peg_148

317. 3-Hydroxyoctodecanoyl-ACP:NADP+ oxidoreductase (rxn05461), EC 1.1.1.0
   NADPH + H+ + 3-Oxooctodecanoyl-ACP ⇌ NADP + 3-Hydroxyoctodecanoyl-ACP  (cytosol)
   Genes: peg_146

318. trans-Octodec-2-enoyl-ACP hydro-lyase (rxn05462), EC 4.2.1.0
   3-Hydroxyoctodecanoyl-ACP ⇌ H2O + trans-Octodec-2-enoyl-ACP  (cytosol)
   Genes: peg_1021

319. trans-Octodec-2-enoyl-ACP:NAD+ oxidoreductase (A-specific) (rxn05464), EC 1.3.1.0
   NADH + H+ + trans-Octodec-2-enoyl-ACP → NAD + Octodecanoyl-ACP  (cytosol)
   Genes: peg_1646

320. rxn04133
   H2O + 5-Hydroxyisourate → (S)(+)-Allantoin_C4H6N4O3 + CO2  (cytosol)
   Genes: none (spontaneous)

321. rxn04132
   H2O + 5-Hydroxyisourate → CO2 + (R)-Allantoin  (cytosol)
   Genes: none (spontaneous)

322. NCAIR synthetase and NCAIR mutase (rxn05229)
   AIR + ATP + H2CO3 → 5'-Phosphoribosyl-4-carboxy-5-aminoimidazole + Phosphate + H+ + ADP  (cytosol)
   Genes: peg_1532 and peg_1531

323. 2-Acetolactate methylmutase (rxn02187), EC 5.4.99.3
   ALCTT ⇌ 2-Oxo-3-hydroxyisovalerate  (cytosol)
   Genes: peg_652

324. MECDPDH (rxn05293)
   NADH + H+ + 2-C-methyl-D-erythritol2-4-cyclodiphosphate → NAD + H2O + 1-Hydroxy-2-methyl-2-butenyl 4-diphosphate  (cytosol)
   Genes: peg_342

325. DNA synthesis (rxn05294)
   0.6684 dCTP + 0.6692 dGTP + 0.8807 TTP + 0.884 dATP ⇌ DNA + 3.1023 PPi  (cytosol)
   Genes: peg_1175 or peg_1301 or peg_1455 or peg_1135 or peg_1057 or peg_503 or peg_537 or peg_889 or peg_318 or peg_429 or peg_1172 or peg_235 or peg_708 or peg_1456 or peg_1209

326. mRNA synthesis (rxn05295)
   0.6331 UTP + 0.5853 CTP + 0.7706 ATP + 0.9496 GTP ⇌ mRNA + 2.9386 PPi  (cytosol)
   Genes: peg_485 and peg_771 and peg_486 and peg_13 and peg_1223 and peg_163 and peg_734 and peg_504 and peg_192 and peg_1522 and peg_964

327. FACOAL140(ISO) (rxn05247), EC 6.2.1.3
   ATP + H+ + CoA + fa1 → AMP + fa1coa + PPi  (cytosol)
   Genes: peg_364 or peg_2

328. FACOAL150(anteiso) (rxn05248), EC 6.2.1.3
   ATP + H+ + CoA + fa4 → AMP + fa4coa + PPi  (cytosol)
   Genes: peg_364 or peg_2

329. FACOAL150(ISO) (rxn05249), EC 6.2.1.3
   ATP + H+ + CoA + fa3 → AMP + fa3coa + PPi  (cytosol)
   Genes: peg_364 or peg_2

330. FACOAL160(ISO) (rxn05250), EC 6.2.1.3
   ATP + H+ + fa6 + CoA → AMP + fa6coa + PPi  (cytosol)
   Genes: peg_364 or peg_2

331. FACOAL170(anteiso) (rxn05251), EC 6.2.1.3
   fa12 + ATP + H+ + CoA → AMP + fa12coa + PPi  (cytosol)
   Genes: peg_364 or peg_2

332. FACOAL170(ISO) (rxn05252), EC 6.2.1.3
   ATP + H+ + fa11 + CoA → AMP + fa11coa + PPi  (cytosol)
   Genes: peg_364 or peg_2

333. aminopeptidase (rxn12638)
   H2O + gly-pro-L → L-Proline + H+ + Glycine  (cytosol)
   Genes: peg_1618 or peg_1530 or peg_1634 or peg_645

334. O-Succinylbenzoyl-CoA 1,4-dihydroxy-2-naphthoate-lyase (rxn02898), EC 4.1.3.36
   Succinylbenzoyl-CoA → CoA + 1-4-Dihydroxy-2-naphthoate  (cytosol)
   Genes: peg_934

335. hydrogen peroxide reductase (thioredoxin) (rxn09296), EC 1.11.1.-
   trdrd + H2O2 → 2 H2O + trdox  (cytosol)
   Genes: peg_83

336. xylose isomerase (rxn00223), EC 5.3.1.5
   D-Glucose ⇌ D-Fructose  (cytosol)
   Genes: peg_1068

337. adenylate kinase (Inorganic triphosphate) (rxn10052)
   AMP + Triphosphate + H+ ⇌ ADP + PPi  (cytosol)
   Genes: peg_326

338. Lysophospholipase L1 (2-acylglycerophosphoethanolamine, n-C18:0) (periplasm) (rxn08808), EC 3.1.1.5
   H2O + H+ + L-2-Lysophosphatidylethanolamine → Glycerophosphoethanolamine + ocdca  (cytosol)
   Genes: peg_615

339. cpd00155 phosphorylase (rxn05740)
   Phosphate + H+ + Glycogen ⇌ glycogen(n-1) + Glucose-1-phosphate  (cytosol)
   Genes: peg_1297

340. glycogen synthase (ADPGlc) (rxn08615), EC 2.4.1.21
   glycogen(n-1) + ADPglucose ⇌ Glycogen + ADP  (cytosol)
   Genes: peg_1296

341. Acetyl-CoA:carbon-dioxide ligase (ADP-forming) (rxn06673), EC 6.4.1.2
   Acetyl-CoA + Carboxybiotin-carboxyl-carrier protein ⇌ Malonyl-CoA + Holo-[carboxylase]  (cytosol)
   Genes: peg_381 and peg_1205

342. biotin-carboxyl-carrier-protein:carbon-dioxide ligase (ADP-forming) (rxn06672), EC 6.3.4.14
   ATP + H2CO3 + Holo-[carboxylase] ⇌ Carboxybiotin-carboxyl-carrier protein + Phosphate + H+ + ADP  (cytosol)
   Genes: peg_937 and peg_938 and peg_209